One subsystem of reduced_model_S2 (LewisLabUCSD/iCHO3K), a genome-scale metabolic model of an organism or community that the file does not name: 942 reactions and 207 genes (part 3 of 6).

331. Thiamine triphosphate transport in via anion antiport
   3 hydroxide ion ho [extracellular space] + thiamin triphosphate c12h16n4o10p3s [cytosol] → 3 hydroxide ion ho [cytosol] + thiamin triphosphate c12h16n4o10p3s [extracellular space]
   Genes: Slc19a2 or LOC100757463 or Slc19a1

332. 7-Dehydrochenodeoxycholic acid ABC bile acid transporter
   atp c10h12n5o13p3 [cytosol] + h2o [cytosol] + 7-dehydrochenodeoxycholic acid; 7oxo-3alpha-hydroxy-5beta-cholan-24-oic acid [cytosol] → proton [cytosol] + phosphate [cytosol] + adp c10h12n5o10p2 [cytosol] + 7-dehydrochenodeoxycholic acid; 7oxo-3alpha-hydroxy-5beta-cholan-24-oic acid [extracellular space]
   Genes: Abcc3 or Abcb11 or Abcc2 or Abcc4

333. 7-Dehydrochenodeoxycholic acid transport via sodium cotransport
   2 sodium [extracellular space] + 7-dehydrochenodeoxycholic acid; 7oxo-3alpha-hydroxy-5beta-cholan-24-oic acid [extracellular space] → 2 sodium [cytosol] + 7-dehydrochenodeoxycholic acid; 7oxo-3alpha-hydroxy-5beta-cholan-24-oic acid [cytosol]
   Genes: Slc10a1 or Slc10a2

334. 7-Dehydrocholic acid ABC bile acid transporter
   atp c10h12n5o13p3 [cytosol] + h2o [cytosol] + 7-dehydrocholic acid; 7-oxodeoxycholic acid; 7oxo-3alpha,12alpha-dihydroxy-5beta-cholan-24-oic acid [cytosol] → proton [cytosol] + phosphate [cytosol] + adp c10h12n5o10p2 [cytosol] + 7-dehydrocholic acid; 7-oxodeoxycholic acid; 7oxo-3alpha,12alpha-dihydroxy-5beta-cholan-24-oic acid [extracellular space]
   Genes: Abcc3 or Abcb11 or Abcc2 or Abcc4

335. 7-Dehydrocholic acid transport via sodium cotransport
   2 sodium [extracellular space] + 7-dehydrocholic acid; 7-oxodeoxycholic acid; 7oxo-3alpha,12alpha-dihydroxy-5beta-cholan-24-oic acid [extracellular space] → 2 sodium [cytosol] + 7-dehydrocholic acid; 7-oxodeoxycholic acid; 7oxo-3alpha,12alpha-dihydroxy-5beta-cholan-24-oic acid [cytosol]
   Genes: Slc10a1 or Slc10a2

336. L-alanine/L-asparagine Na-dependent exchange (Ala-L in)
   l-asparagine [cytosol] + sodium [extracellular space] + l-alanine [extracellular space] → l-alanine [cytosol] + sodium [cytosol] + l-asparagine [extracellular space]
   Genes: Slc1a5

337. L-alanine/L-asparagine Na-dependent exchange (Asn-L in)
   l-alanine [cytosol] + sodium [extracellular space] + l-asparagine [extracellular space] → l-asparagine [cytosol] + sodium [cytosol] + l-alanine [extracellular space]
   Genes: Slc1a5

338. L-alanine/L-cysteine Na-dependent exchange (Ala-L in)
   l-cysteine [cytosol] + sodium [extracellular space] + l-alanine [extracellular space] → l-alanine [cytosol] + l-cysteine [extracellular space] + sodium [cytosol]
   Genes: Slc1a4 or Slc1a5

339. L-alanine/L-cysteine Na-dependent exchange (Cys-L in)
   l-alanine [cytosol] + l-cysteine [extracellular space] + sodium [extracellular space] → l-cysteine [cytosol] + sodium [cytosol] + l-alanine [extracellular space]
   Genes: Slc1a5

340. L-alanine/L-glutamine Na-dependent exchange (Ala-L in)
   l-glutamine [cytosol] + sodium [extracellular space] + l-alanine [extracellular space] → l-alanine [cytosol] + sodium [cytosol] + l-glutamine [extracellular space]
   Genes: Slc1a5

341. L-alanine/L-glutamine Na-dependent exchange (Gln-L in)
   l-alanine [cytosol] + sodium [extracellular space] + l-glutamine [extracellular space] → l-glutamine [cytosol] + sodium [cytosol] + l-alanine [extracellular space]
   Genes: Slc1a5

342. L-alanine/L-serine Na-dependent exchange (Ala-L in)
   l-serine [cytosol] + sodium [extracellular space] + l-alanine [extracellular space] → l-alanine [cytosol] + sodium [cytosol] + l-serine [extracellular space]
   Genes: Slc1a5

343. L-alanine/L-serine Na-dependent exchange (Ser-L in)
   l-alanine [cytosol] + sodium [extracellular space] + l-serine [extracellular space] → l-serine [cytosol] + sodium [cytosol] + l-alanine [extracellular space]
   Genes: Slc1a5

344. Alanine-Sodium symporter
   sodium [extracellular space] + l-alanine [extracellular space] → l-alanine [cytosol] + sodium [cytosol]
   Genes: Slc38a1 or Slc38a2 or Slc38a4

345. L-alanine/L-threonine Na-dependent exchange (Thr-L in)
   l-alanine [cytosol] + sodium [extracellular space] + l-threonine [extracellular space] → l-threonine [cytosol] + sodium [cytosol] + l-alanine [extracellular space]
   Genes: Slc1a5

346. L-alanine/L-threonine Na-dependent exchange (Ala-L in)
   l-threonine [cytosol] + sodium [extracellular space] + l-alanine [extracellular space] → l-alanine [cytosol] + sodium [cytosol] + l-threonine [extracellular space]
   Genes: Slc1a5

347. Amino Acid-Polyamine-Organocation (APC) TCDB:2.A.3.8.1
   l-tryptophan [cytosol] + l-alanine [extracellular space] ⇌ l-alanine [cytosol] + l-tryptophan [extracellular space]
   Genes: Slc7a5

348. Amino Acid-Polyamine-Organocation (APC) TCDB:2.A.3.8.1
   l-tyrosine [cytosol] + l-alanine [extracellular space] ⇌ l-alanine [cytosol] + l-tyrosine [extracellular space]
   Genes: Slc7a5

349. Amino Acid-Polyamine-Organocation (APC) TCDB:2.A.3.8.1
   l-leucine [cytosol] + l-alanine [extracellular space] ⇌ l-alanine [cytosol] + l-leucine [extracellular space]
   Genes: Slc7a5

350. Amino Acid-Polyamine-Organocation (APC) TCDB:2.A.3.8.1
   l-proline [cytosol] + l-alanine [extracellular space] ⇌ l-alanine [cytosol] + l-proline [extracellular space]
   Genes: Slc7a5

351. Amino Acid-Polyamine-Organocation (APC) TCDB:2.A.3.8.1
   l-asparagine [cytosol] + l-alanine [extracellular space] ⇌ l-alanine [cytosol] + l-asparagine [extracellular space]
   Genes: Slc7a5

352. Amino Acid-Polyamine-Organocation (APC) TCDB:2.A.3.8.1
   l-homoserine [cytosol] + l-alanine [extracellular space] ⇌ l-alanine [cytosol] + l-homoserine [extracellular space]
   Genes: Slc7a5

353. Amino Acid-Polyamine-Organocation (APC) TCDB:2.A.3.8.1
   l-isoleucine [cytosol] + l-alanine [extracellular space] ⇌ l-alanine [cytosol] + l-isoleucine [extracellular space]
   Genes: Slc7a5

354. Y+LAT2 Utilized transport
   l-alanine [cytosol] + sodium [extracellular space] + l-methionine [extracellular space] → l-methionine [cytosol] + sodium [cytosol] + l-alanine [extracellular space]
   Genes: Slc7a6 and Slc3a2

355. HMR 9605
   proton [cytosol] + sodium [extracellular space] + l-alanine [extracellular space] → l-alanine [cytosol] + proton [extracellular space] + sodium [cytosol]

356. Y+LAT2 Utilized transport
   l-alanine [cytosol] + sodium [extracellular space] + l-tryptophan [extracellular space] → l-tryptophan [cytosol] + sodium [cytosol] + l-alanine [extracellular space]
   Genes: Slc7a6 and Slc3a2

357. Y+LAT2 Utilized transport
   l-methionine [cytosol] + sodium [extracellular space] + l-alanine [extracellular space] → l-alanine [cytosol] + sodium [cytosol] + l-methionine [extracellular space]
   Genes: Slc7a6 and Slc3a2

358. Y+LAT2 Utilized transport
   l-alanine [cytosol] + sodium [extracellular space] + l-phenylalanine [extracellular space] → l-phenylalanine [cytosol] + sodium [cytosol] + l-alanine [extracellular space]
   Genes: Slc7a6 and Slc3a2

359. Y+LAT2 Utilized transport
   l-tryptophan [cytosol] + sodium [extracellular space] + l-alanine [extracellular space] → l-alanine [cytosol] + sodium [cytosol] + l-tryptophan [extracellular space]
   Genes: Slc7a6 and Slc3a2

360. Y+LAT2 Utilized transport
   l-alanine [cytosol] + sodium [extracellular space] + l-tyrosine [extracellular space] → l-tyrosine [cytosol] + sodium [cytosol] + l-alanine [extracellular space]
   Genes: Slc7a6 and Slc3a2

361. Y+LAT2 Utilized transport
   l-phenylalanine [cytosol] + sodium [extracellular space] + l-alanine [extracellular space] → l-alanine [cytosol] + sodium [cytosol] + l-phenylalanine [extracellular space]
   Genes: Slc7a6 and Slc3a2

362. Y+LAT2 Utilized transport
   l-alanine [cytosol] + l-leucine [extracellular space] + sodium [extracellular space] → l-leucine [cytosol] + sodium [cytosol] + l-alanine [extracellular space]
   Genes: Slc7a6 and Slc3a2

363. Y+LAT2 Utilized transport
   l-tyrosine [cytosol] + sodium [extracellular space] + l-alanine [extracellular space] → l-alanine [cytosol] + sodium [cytosol] + l-tyrosine [extracellular space]
   Genes: Slc7a6 and Slc3a2

364. Y+LAT2 Utilized transport
   l-alanine [cytosol] + sodium [extracellular space] + l-proline [extracellular space] → l-proline [cytosol] + sodium [cytosol] + l-alanine [extracellular space]
   Genes: Slc7a6 and Slc3a2

365. Y+LAT2 Utilized transport
   l-leucine [cytosol] + sodium [extracellular space] + l-alanine [extracellular space] → l-alanine [cytosol] + l-leucine [extracellular space] + sodium [cytosol]
   Genes: Slc7a6 and Slc3a2

366. Y+LAT2 Utilized transport
   l-alanine [cytosol] + sodium [extracellular space] + l-valine [extracellular space] → l-valine [cytosol] + sodium [cytosol] + l-alanine [extracellular space]
   Genes: Slc7a6 and Slc3a2

367. Y+LAT2 Utilized transport
   l-proline [cytosol] + sodium [extracellular space] + l-alanine [extracellular space] → l-alanine [cytosol] + sodium [cytosol] + l-proline [extracellular space]
   Genes: Slc7a6 and Slc3a2

368. Y+LAT2 Utilized transport
   l-alanine [cytosol] + sodium [extracellular space] + l-homoserine [extracellular space] → l-homoserine [cytosol] + sodium [cytosol] + l-alanine [extracellular space]
   Genes: Slc7a6 and Slc3a2

369. Y+LAT2 Utilized transport
   l-valine [cytosol] + sodium [extracellular space] + l-alanine [extracellular space] → l-alanine [cytosol] + sodium [cytosol] + l-valine [extracellular space]
   Genes: Slc7a6 and Slc3a2

370. Y+LAT2 Utilized transport
   l-alanine [cytosol] + sodium [extracellular space] + l-isoleucine [extracellular space] → l-isoleucine [cytosol] + sodium [cytosol] + l-alanine [extracellular space]
   Genes: Slc7a6 and Slc3a2

371. Y+LAT2 Utilized transport
   l-homoserine [cytosol] + sodium [extracellular space] + l-alanine [extracellular space] → l-alanine [cytosol] + sodium [cytosol] + l-homoserine [extracellular space]
   Genes: Slc7a6 and Slc3a2

372. Amino Acid-Polyamine-Organocation (APC) TCDB:2.A.3.8.15
   l-alanine [cytosol] + l-lysinium(1+) [extracellular space] → l-lysinium(1+) [cytosol] + l-alanine [extracellular space]
   Genes: (Slc7a6 or Slc7a9) and Slc3a2

373. Y+LAT2 Utilized transport
   l-isoleucine [cytosol] + sodium [extracellular space] + l-alanine [extracellular space] → l-alanine [cytosol] + sodium [cytosol] + l-isoleucine [extracellular space]
   Genes: Slc7a6 and Slc3a2

374. Amino Acid-Polyamine-Organocation (APC) TCDB:2.A.3.8.15
   l-alanine [cytosol] + l-argininium(1+) [extracellular space] → l-argininium(1+) [cytosol] + l-alanine [extracellular space]
   Genes: (Slc7a6 or Slc7a9) and Slc3a2

375. Y+LAT2 Utilized transport
   l-lysinium(1+) [cytosol] + sodium [extracellular space] + l-alanine [extracellular space] → l-alanine [cytosol] + sodium [cytosol] + l-lysinium(1+) [extracellular space]
   Genes: Slc7a6 and Slc3a2

376. Amino Acid-Polyamine-Organocation (APC) TCDB:2.A.3.8.15
   l-alanine [cytosol] + l-histidine [extracellular space] → l-histidine [cytosol] + l-alanine [extracellular space]
   Genes: (Slc7a6 or Slc7a9) and Slc3a2

377. Y+LAT2 Utilized transport
   l-argininium(1+) [cytosol] + sodium [extracellular space] + l-alanine [extracellular space] → l-alanine [cytosol] + sodium [cytosol] + l-argininium(1+) [extracellular space]
   Genes: Slc7a6 and Slc3a2

378. Amino Acid-Polyamine-Organocation (APC) TCDB:2.A.3.8.15
   l-alanine [cytosol] + l-citrulline [extracellular space] → l-citrulline [cytosol] + l-alanine [extracellular space]
   Genes: (Slc7a6 or Slc7a9) and Slc3a2

379. Y+LAT2 Utilized transport
   ornithine [cytosol] + sodium [extracellular space] + l-alanine [extracellular space] → l-alanine [cytosol] + ornithine [extracellular space] + sodium [cytosol]
   Genes: Slc7a6 and Slc3a2

380. Y+LAT2 Utilized transport
   ornithine [cytosol] + l-lysinium(1+) [extracellular space] ⇌ ornithine [extracellular space] + l-lysinium(1+) [cytosol]
   Genes: Slc7a6 and Slc3a2

381. Arginine/Lysine exchanger (Arg in)
   l-lysinium(1+) [cytosol] + l-argininium(1+) [extracellular space] ⇌ l-argininium(1+) [cytosol] + l-lysinium(1+) [extracellular space]
   Genes: (Slc7a6 and Slc3a2) or (Slc7a9 and Slc3a1)

382. Y+LAT2 Utilized transport
   ornithine [cytosol] + l-argininium(1+) [extracellular space] ⇌ l-argininium(1+) [cytosol] + ornithine [extracellular space]
   Genes: Slc7a6 and Slc3a2

383. Y+LAT2 Utilized transport
   l-histidine [cytosol] + sodium [extracellular space] + l-argininium(1+) [extracellular space] ⇌ l-argininium(1+) [cytosol] + sodium [cytosol] + l-histidine [extracellular space]
   Genes: Slc7a6 and Slc3a2

384. Y+LAT2 Utilized transport
   l-citrulline [cytosol] + l-argininium(1+) [extracellular space] ⇌ l-argininium(1+) [cytosol] + l-citrulline [extracellular space]
   Genes: Slc7a6 and Slc3a2

385. Y+LAT2 Utilized transport
   l-argininium(1+) [cytosol] + glycine [extracellular space] + sodium [extracellular space] → glycine [cytosol] + sodium [cytosol] + l-argininium(1+) [extracellular space]
   Genes: Slc7a6 and Slc3a2

386. Transport by Y+Lat-2 into Extracellular Space
   n1-acetylspermidine [cytosol] + l-argininium(1+) [extracellular space] → l-argininium(1+) [cytosol] + n(1)-acetylspermidine [extracellular space]
   Genes: Slc7a6 and Slc3a2

387. Y+LAT2 Utilized transport
   l-argininium(1+) [cytosol] + sodium [extracellular space] + l-glutamine [extracellular space] ⇌ l-glutamine [cytosol] + sodium [cytosol] + l-argininium(1+) [extracellular space]
   Genes: Slc7a6 and Slc3a2

388. Y+LAT2 Utilized transport
   l-argininium(1+) [cytosol] + sodium [extracellular space] + l-methionine [extracellular space] ⇌ l-methionine [cytosol] + sodium [cytosol] + l-argininium(1+) [extracellular space]
   Genes: Slc7a6 and Slc3a2

389. Y+LAT2 Utilized transport
   l-argininium(1+) [cytosol] + l-cysteine [extracellular space] + sodium [extracellular space] ⇌ l-cysteine [cytosol] + sodium [cytosol] + l-argininium(1+) [extracellular space]
   Genes: Slc7a6 and Slc3a2

390. Y+LAT2 / Y+LAT1 Utilized transport
   l-argininium(1+) [cytosol] + l-leucine [extracellular space] + sodium [extracellular space] ⇌ l-leucine [cytosol] + sodium [cytosol] + l-argininium(1+) [extracellular space]
   Genes: (Slc7a6 and Slc3a2) or (Slc7a7 and Slc3a2)

391. Amino Acid-Polyamine-Organocation (APC) TCDB:2.A.3.8.15
   glycine [cytosol] + l-argininium(1+) [extracellular space] → l-argininium(1+) [cytosol] + glycine [extracellular space]
   Genes: (Slc7a6 or Slc7a9) and Slc3a2

392. Y+LAT2 Utilized transport
   l-argininium(1+) [cytosol] + sodium [extracellular space] + l-serine [extracellular space] → l-serine [cytosol] + sodium [cytosol] + l-argininium(1+) [extracellular space]
   Genes: Slc7a6 and Slc3a2

393. Amino Acid-Polyamine-Organocation (APC) TCDB:2.A.3.8.15
   l-glutamine [cytosol] + l-argininium(1+) [extracellular space] → l-argininium(1+) [cytosol] + l-glutamine [extracellular space]
   Genes: (Slc7a6 or Slc7a9) and Slc3a2

394. Y+LAT2 Utilized transport
   l-argininium(1+) [cytosol] + sodium [extracellular space] + l-tryptophan [extracellular space] → l-tryptophan [cytosol] + sodium [cytosol] + l-argininium(1+) [extracellular space]
   Genes: Slc7a6 and Slc3a2

395. Amino Acid-Polyamine-Organocation (APC) TCDB:2.A.3.8.15
   l-serine [cytosol] + l-argininium(1+) [extracellular space] → l-argininium(1+) [cytosol] + l-serine [extracellular space]
   Genes: (Slc7a6 or Slc7a9) and Slc3a2

396. Y+LAT2 Utilized transport
   l-argininium(1+) [cytosol] + sodium [extracellular space] + l-phenylalanine [extracellular space] → l-phenylalanine [cytosol] + sodium [cytosol] + l-argininium(1+) [extracellular space]
   Genes: Slc7a6 and Slc3a2

397. Amino Acid-Polyamine-Organocation (APC) TCDB:2.A.3.8.15
   l-methionine [cytosol] + l-argininium(1+) [extracellular space] → l-argininium(1+) [cytosol] + l-methionine [extracellular space]
   Genes: (Slc7a6 or Slc7a9) and Slc3a2

398. Y+LAT2 Utilized transport
   l-argininium(1+) [cytosol] + sodium [extracellular space] + l-tyrosine [extracellular space] → l-tyrosine [cytosol] + sodium [cytosol] + l-argininium(1+) [extracellular space]
   Genes: Slc7a6 and Slc3a2

399. Amino Acid-Polyamine-Organocation (APC) TCDB:2.A.3.8.15
   l-tryptophan [cytosol] + l-argininium(1+) [extracellular space] → l-argininium(1+) [cytosol] + l-tryptophan [extracellular space]
   Genes: (Slc7a6 or Slc7a9) and Slc3a2

400. Y+LAT2 Utilized transport
   l-argininium(1+) [cytosol] + sodium [extracellular space] + l-proline [extracellular space] → l-proline [cytosol] + sodium [cytosol] + l-argininium(1+) [extracellular space]
   Genes: Slc7a6 and Slc3a2

401. Amino Acid-Polyamine-Organocation (APC) TCDB:2.A.3.8.15
   l-phenylalanine [cytosol] + l-argininium(1+) [extracellular space] → l-argininium(1+) [cytosol] + l-phenylalanine [extracellular space]
   Genes: (Slc7a6 or Slc7a9) and Slc3a2

402. Y+LAT2 Utilized transport
   l-argininium(1+) [cytosol] + sodium [extracellular space] + l-asparagine [extracellular space] → l-asparagine [cytosol] + sodium [cytosol] + l-argininium(1+) [extracellular space]
   Genes: Slc7a6 and Slc3a2

403. Amino Acid-Polyamine-Organocation (APC) TCDB:2.A.3.8.15
   l-tyrosine [cytosol] + l-argininium(1+) [extracellular space] → l-argininium(1+) [cytosol] + l-tyrosine [extracellular space]
   Genes: (Slc7a6 or Slc7a9) and Slc3a2

404. Y+LAT2 Utilized transport
   l-argininium(1+) [cytosol] + sodium [extracellular space] + l-valine [extracellular space] → l-valine [cytosol] + sodium [cytosol] + l-argininium(1+) [extracellular space]
   Genes: Slc7a6 and Slc3a2

405. Amino Acid-Polyamine-Organocation (APC) TCDB:2.A.3.8.15
   l-cysteine [cytosol] + l-argininium(1+) [extracellular space] → l-argininium(1+) [cytosol] + l-cysteine [extracellular space]
   Genes: (Slc7a6 or Slc7a9) and Slc3a2

406. Y+LAT2 Utilized transport
   l-argininium(1+) [cytosol] + sodium [extracellular space] + l-threonine [extracellular space] → l-threonine [cytosol] + sodium [cytosol] + l-argininium(1+) [extracellular space]
   Genes: Slc7a6 and Slc3a2

407. Amino Acid-Polyamine-Organocation (APC) TCDB:2.A.3.8.15
   l-leucine [cytosol] + l-argininium(1+) [extracellular space] → l-argininium(1+) [cytosol] + l-leucine [extracellular space]
   Genes: (Slc7a6 or Slc7a9) and Slc3a2

408. Y+LAT2 Utilized transport
   l-argininium(1+) [cytosol] + sodium [extracellular space] + l-homoserine [extracellular space] → l-homoserine [cytosol] + sodium [cytosol] + l-argininium(1+) [extracellular space]
   Genes: Slc7a6 and Slc3a2

409. Amino Acid-Polyamine-Organocation (APC) TCDB:2.A.3.8.15
   l-proline [cytosol] + l-argininium(1+) [extracellular space] → l-argininium(1+) [cytosol] + l-proline [extracellular space]
   Genes: (Slc7a6 or Slc7a9) and Slc3a2

410. Y+LAT2 Utilized transport
   l-argininium(1+) [cytosol] + sodium [extracellular space] + l-isoleucine [extracellular space] → l-isoleucine [cytosol] + sodium [cytosol] + l-argininium(1+) [extracellular space]
   Genes: Slc7a6 and Slc3a2

411. Amino Acid-Polyamine-Organocation (APC) TCDB:2.A.3.8.15
   l-asparagine [cytosol] + l-argininium(1+) [extracellular space] → l-argininium(1+) [cytosol] + l-asparagine [extracellular space]
   Genes: (Slc7a6 or Slc7a9) and Slc3a2

412. L-cysteine/L-asparagine Na-dependent exchange (Asn-L in)
   l-cysteine [cytosol] + sodium [extracellular space] + l-asparagine [extracellular space] → l-asparagine [cytosol] + l-cysteine [extracellular space] + sodium [cytosol]
   Genes: Slc1a5

413. Asparagine transport (Na, H coupled)
   proton [cytosol] + sodium [extracellular space] + l-asparagine [extracellular space] ⇌ l-asparagine [cytosol] + proton [extracellular space] + sodium [cytosol]
   Genes: Slc38a5 or Slc38a3

414. L-cysteine/L-asparagine Na-dependent exchange (Cys-L in)
   l-asparagine [cytosol] + l-cysteine [extracellular space] + sodium [extracellular space] → l-cysteine [cytosol] + sodium [cytosol] + l-asparagine [extracellular space]
   Genes: Slc1a5

415. L-glutamine/L-asparagine Na-dependent exchange (Asn-L in)
   l-glutamine [cytosol] + sodium [extracellular space] + l-asparagine [extracellular space] → l-asparagine [cytosol] + sodium [cytosol] + l-glutamine [extracellular space]
   Genes: Slc1a5

416. L-glutamine/L-asparagine Na-dependent exchange (Gln-L in)
   l-asparagine [cytosol] + sodium [extracellular space] + l-glutamine [extracellular space] → l-glutamine [cytosol] + sodium [cytosol] + l-asparagine [extracellular space]
   Genes: Slc1a5

417. L-serine/L-asparagine Na-dependent exchange (Asn-L in)
   l-serine [cytosol] + sodium [extracellular space] + l-asparagine [extracellular space] → l-asparagine [cytosol] + sodium [cytosol] + l-serine [extracellular space]
   Genes: Slc1a5

418. L-serine/L-asparagine Na-dependent exchange (Ser-L in)
   l-asparagine [cytosol] + sodium [extracellular space] + l-serine [extracellular space] → l-serine [cytosol] + sodium [cytosol] + l-asparagine [extracellular space]
   Genes: Slc1a5

419. L-asparagine transport in via sodium symport
   sodium [extracellular space] + l-asparagine [extracellular space] → l-asparagine [cytosol] + sodium [cytosol]
   Genes: Slc38a1 or Slc38a2 or Slc38a4

420. L-threonine/L-asparagine Na-dependent exchange (Thr-L in)
   l-asparagine [cytosol] + sodium [extracellular space] + l-threonine [extracellular space] → l-threonine [cytosol] + sodium [cytosol] + l-asparagine [extracellular space]
   Genes: Slc1a5

421. L-threonine/L-asparagine Na-dependent exchange (Asn-L in)
   l-threonine [cytosol] + sodium [extracellular space] + l-asparagine [extracellular space] → l-asparagine [cytosol] + sodium [cytosol] + l-threonine [extracellular space]
   Genes: Slc1a5

422. Amino Acid-Polyamine-Organocation (APC) TCDB:2.A.3.8.1
   l-asparagine [cytosol] + glycine [extracellular space] ⇌ glycine [cytosol] + l-asparagine [extracellular space]
   Genes: Slc7a5

423. Amino Acid-Polyamine-Organocation (APC) TCDB:2.A.3.8.1
   l-asparagine [cytosol] + l-glutamine [extracellular space] ⇌ l-glutamine [cytosol] + l-asparagine [extracellular space]
   Genes: Slc7a5

424. Amino Acid-Polyamine-Organocation (APC) TCDB:2.A.3.8.1
   l-asparagine [cytosol] + l-serine [extracellular space] ⇌ l-serine [cytosol] + l-asparagine [extracellular space]
   Genes: Slc7a5

425. Amino Acid-Polyamine-Organocation (APC) TCDB:2.A.3.8.1
   l-asparagine [cytosol] + l-methionine [extracellular space] ⇌ l-methionine [cytosol] + l-asparagine [extracellular space]
   Genes: Slc7a5

426. Amino Acid-Polyamine-Organocation (APC) TCDB:2.A.3.8.1
   l-asparagine [cytosol] + l-tryptophan [extracellular space] ⇌ l-tryptophan [cytosol] + l-asparagine [extracellular space]
   Genes: Slc7a5

427. Amino Acid-Polyamine-Organocation (Apc) Tcdb:2.A.3.8.1
   l-asparagine [cytosol] + l-phenylalanine [extracellular space] ⇌ l-phenylalanine [cytosol] + l-asparagine [extracellular space]
   Genes: Slc7a5

428. Amino Acid-Polyamine-Organocation (APC) TCDB:2.A.3.8.1
   l-asparagine [cytosol] + l-tyrosine [extracellular space] ⇌ l-tyrosine [cytosol] + l-asparagine [extracellular space]
   Genes: Slc7a5

429. Amino Acid-Polyamine-Organocation (APC) TCDB:2.A.3.8.1
   l-asparagine [cytosol] + l-cysteine [extracellular space] ⇌ l-cysteine [cytosol] + l-asparagine [extracellular space]
   Genes: Slc7a5 and Slc3a2

430. Amino Acid-Polyamine-Organocation (APC) TCDB:2.A.3.8.1
   l-asparagine [cytosol] + l-leucine [extracellular space] ⇌ l-leucine [cytosol] + l-asparagine [extracellular space]
   Genes: Slc7a5 and Slc3a2

431. Amino Acid-Polyamine-Organocation (APC) TCDB:2.A.3.8.1
   l-asparagine [cytosol] + l-proline [extracellular space] ⇌ l-proline [cytosol] + l-asparagine [extracellular space]
   Genes: Slc7a5 and Slc3a2

432. Amino Acid-Polyamine-Organocation (APC) TCDB:2.A.3.8.1
   l-valine [cytosol] + l-asparagine [extracellular space] ⇌ l-asparagine [cytosol] + l-valine [extracellular space]
   Genes: Slc7a5 and Slc3a2

433. Amino Acid-Polyamine-Organocation (APC) TCDB:2.A.3.8.1
   l-threonine [cytosol] + l-asparagine [extracellular space] ⇌ l-asparagine [cytosol] + l-threonine [extracellular space]
   Genes: Slc7a5 and Slc3a2

434. Amino Acid-Polyamine-Organocation (APC) TCDB:2.A.3.8.1
   l-homoserine [cytosol] + l-asparagine [extracellular space] ⇌ l-asparagine [cytosol] + l-homoserine [extracellular space]
   Genes: Slc7a5 and Slc3a2

435. Amino Acid-Polyamine-Organocation (APC) TCDB:2.A.3.8.1
   l-isoleucine [cytosol] + l-asparagine [extracellular space] ⇌ l-asparagine [cytosol] + l-isoleucine [extracellular space]
   Genes: Slc7a5 and Slc3a2

436. Y+LAT2 Utilized transport
   l-asparagine [cytosol] + glycine [extracellular space] + sodium [extracellular space] → glycine [cytosol] + sodium [cytosol] + l-asparagine [extracellular space]
   Genes: Slc7a6 and Slc3a2

437. Y+LAT2 Utilized transport
   glycine [cytosol] + sodium [extracellular space] + l-asparagine [extracellular space] → l-asparagine [cytosol] + glycine [extracellular space] + sodium [cytosol]
   Genes: Slc7a6 and Slc3a2

438. Y+LAT2 Utilized transport
   l-asparagine [cytosol] + sodium [extracellular space] + l-methionine [extracellular space] → l-methionine [cytosol] + sodium [cytosol] + l-asparagine [extracellular space]
   Genes: Slc7a6 and Slc3a2

439. Y+LAT2 Utilized transport
   l-methionine [cytosol] + sodium [extracellular space] + l-asparagine [extracellular space] → l-asparagine [cytosol] + sodium [cytosol] + l-methionine [extracellular space]
   Genes: Slc7a6 and Slc3a2

440. Y+LAT2 Utilized transport
   l-asparagine [cytosol] + sodium [extracellular space] + l-tryptophan [extracellular space] → l-tryptophan [cytosol] + sodium [cytosol] + l-asparagine [extracellular space]
   Genes: Slc7a6 and Slc3a2

441. Y+LAT2 Utilized transport
   l-tryptophan [cytosol] + sodium [extracellular space] + l-asparagine [extracellular space] → l-asparagine [cytosol] + sodium [cytosol] + l-tryptophan [extracellular space]
   Genes: Slc7a6 and Slc3a2

442. Y+LAT2 Utilized transport
   l-asparagine [cytosol] + sodium [extracellular space] + l-phenylalanine [extracellular space] → l-phenylalanine [cytosol] + sodium [cytosol] + l-asparagine [extracellular space]
   Genes: Slc7a6 and Slc3a2

443. Y+LAT2 Utilized transport
   l-phenylalanine [cytosol] + sodium [extracellular space] + l-asparagine [extracellular space] → l-asparagine [cytosol] + sodium [cytosol] + l-phenylalanine [extracellular space]
   Genes: Slc7a6 and Slc3a2

444. Y+LAT2 Utilized transport
   l-asparagine [cytosol] + sodium [extracellular space] + l-tyrosine [extracellular space] → l-tyrosine [cytosol] + sodium [cytosol] + l-asparagine [extracellular space]
   Genes: Slc7a6 and Slc3a2

445. Y+LAT2 Utilized transport
   l-tyrosine [cytosol] + sodium [extracellular space] + l-asparagine [extracellular space] → l-asparagine [cytosol] + sodium [cytosol] + l-tyrosine [extracellular space]
   Genes: Slc7a6 and Slc3a2

446. Y+LAT2 Utilized transport
   l-asparagine [cytosol] + l-leucine [extracellular space] + sodium [extracellular space] → l-leucine [cytosol] + sodium [cytosol] + l-asparagine [extracellular space]
   Genes: Slc7a6 and Slc3a2

447. Y+LAT2 Utilized transport
   l-leucine [cytosol] + sodium [extracellular space] + l-asparagine [extracellular space] → l-asparagine [cytosol] + l-leucine [extracellular space] + sodium [cytosol]
   Genes: Slc7a6 and Slc3a2

448. Y+LAT2 Utilized transport
   l-asparagine [cytosol] + sodium [extracellular space] + l-proline [extracellular space] → l-proline [cytosol] + sodium [cytosol] + l-asparagine [extracellular space]
   Genes: Slc7a6 and Slc3a2

449. Y+LAT2 Utilized transport
   l-proline [cytosol] + sodium [extracellular space] + l-asparagine [extracellular space] → l-asparagine [cytosol] + sodium [cytosol] + l-proline [extracellular space]
   Genes: Slc7a6 and Slc3a2

450. Y+LAT2 Utilized transport
   l-asparagine [cytosol] + sodium [extracellular space] + l-valine [extracellular space] → l-valine [cytosol] + sodium [cytosol] + l-asparagine [extracellular space]
   Genes: Slc7a6 and Slc3a2

451. Y+LAT2 Utilized transport
   l-valine [cytosol] + sodium [extracellular space] + l-asparagine [extracellular space] → l-asparagine [cytosol] + sodium [cytosol] + l-valine [extracellular space]
   Genes: Slc7a6 and Slc3a2

452. Y+LAT2 Utilized transport
   l-asparagine [cytosol] + sodium [extracellular space] + l-homoserine [extracellular space] → l-homoserine [cytosol] + sodium [cytosol] + l-asparagine [extracellular space]
   Genes: Slc7a6 and Slc3a2

453. Y+LAT2 Utilized transport
   l-homoserine [cytosol] + sodium [extracellular space] + l-asparagine [extracellular space] → l-asparagine [cytosol] + sodium [cytosol] + l-homoserine [extracellular space]
   Genes: Slc7a6 and Slc3a2

454. Y+LAT2 Utilized transport
   l-asparagine [cytosol] + sodium [extracellular space] + l-isoleucine [extracellular space] → l-isoleucine [cytosol] + sodium [cytosol] + l-asparagine [extracellular space]
   Genes: Slc7a6 and Slc3a2

455. Y+LAT2 Utilized transport
   l-isoleucine [cytosol] + sodium [extracellular space] + l-asparagine [extracellular space] → l-asparagine [cytosol] + sodium [cytosol] + l-isoleucine [extracellular space]
   Genes: Slc7a6 and Slc3a2

456. Amino Acid-Polyamine-Organocation (APC) TCDB:2.A.3.8.15
   l-asparagine [cytosol] + l-lysinium(1+) [extracellular space] → l-lysinium(1+) [cytosol] + l-asparagine [extracellular space]
   Genes: (Slc7a6 or Slc7a9) and Slc3a2

457. Y+LAT2 Utilized transport
   l-lysinium(1+) [cytosol] + sodium [extracellular space] + l-asparagine [extracellular space] → l-asparagine [cytosol] + sodium [cytosol] + l-lysinium(1+) [extracellular space]
   Genes: Slc7a6 and Slc3a2

458. Amino Acid-Polyamine-Organocation (APC) TCDB:2.A.3.8.15
   l-asparagine [cytosol] + ornithine [extracellular space] → ornithine [cytosol] + l-asparagine [extracellular space]
   Genes: (Slc7a6 or Slc7a9) and Slc3a2

459. Y+LAT2 Utilized transport
   ornithine [cytosol] + sodium [extracellular space] + l-asparagine [extracellular space] → l-asparagine [cytosol] + ornithine [extracellular space] + sodium [cytosol]
   Genes: Slc7a6 and Slc3a2

460. Amino Acid-Polyamine-Organocation (APC) TCDB:2.A.3.8.15
   l-asparagine [cytosol] + l-histidine [extracellular space] → l-histidine [cytosol] + l-asparagine [extracellular space]
   Genes: (Slc7a6 or Slc7a9) and Slc3a2

461. Y+LAT2 Utilized transport
   l-histidine [cytosol] + sodium [extracellular space] + l-asparagine [extracellular space] → l-asparagine [cytosol] + sodium [cytosol] + l-histidine [extracellular space]
   Genes: Slc7a6 and Slc3a2

462. Amino Acid-Polyamine-Organocation (APC) TCDB:2.A.3.8.15
   l-asparagine [cytosol] + l-citrulline [extracellular space] → l-citrulline [cytosol] + l-asparagine [extracellular space]
   Genes: (Slc7a6 or Slc7a9) and Slc3a2

463. Y+LAT2 Utilized transport
   l-citrulline [cytosol] + sodium [extracellular space] + l-asparagine [extracellular space] → l-asparagine [cytosol] + sodium [cytosol] + l-citrulline [extracellular space]
   Genes: Slc7a6 and Slc3a2

464. Y+LAT2 Utilized transport
   l-citrulline [cytosol] + l-lysinium(1+) [extracellular space] ⇌ l-lysinium(1+) [cytosol] + l-citrulline [extracellular space]
   Genes: Slc7a6 and Slc3a2

465. Y+LAT2 Utilized transport
   l-citrulline [cytosol] + l-histidine [extracellular space] ⇌ l-histidine [cytosol] + l-citrulline [extracellular space]
   Genes: Slc7a6 and Slc3a2

466. Amino Acid-Polyamine-Organocation (APC) TCDB:2.A.3.8.15
   glycine [cytosol] + l-citrulline [extracellular space] → l-citrulline [cytosol] + glycine [extracellular space]
   Genes: (Slc7a6 or Slc7a9) and Slc3a2

467. Y+LAT2 Utilized transport
   l-citrulline [cytosol] + glycine [extracellular space] + sodium [extracellular space] → glycine [cytosol] + sodium [cytosol] + l-citrulline [extracellular space]
   Genes: Slc7a6 and Slc3a2

468. Amino Acid-Polyamine-Organocation (APC) TCDB:2.A.3.8.15
   l-glutamine [cytosol] + l-citrulline [extracellular space] → l-citrulline [cytosol] + l-glutamine [extracellular space]
   Genes: (Slc7a6 or Slc7a9) and Slc3a2

469. Y+LAT2 Utilized transport
   l-citrulline [cytosol] + sodium [extracellular space] + l-alanine [extracellular space] → l-alanine [cytosol] + sodium [cytosol] + l-citrulline [extracellular space]
   Genes: Slc7a6 and Slc3a2

470. Amino Acid-Polyamine-Organocation (APC) TCDB:2.A.3.8.15
   l-serine [cytosol] + l-citrulline [extracellular space] → l-citrulline [cytosol] + l-serine [extracellular space]
   Genes: (Slc7a6 or Slc7a9) and Slc3a2

471. Y+LAT2 Utilized transport
   l-citrulline [cytosol] + sodium [extracellular space] + l-glutamine [extracellular space] → l-glutamine [cytosol] + sodium [cytosol] + l-citrulline [extracellular space]
   Genes: Slc7a6 and Slc3a2

472. Amino Acid-Polyamine-Organocation (APC) TCDB:2.A.3.8.15
   l-methionine [cytosol] + l-citrulline [extracellular space] → l-citrulline [cytosol] + l-methionine [extracellular space]
   Genes: (Slc7a6 or Slc7a9) and Slc3a2

473. Y+LAT2 Utilized transport
   l-citrulline [cytosol] + sodium [extracellular space] + l-serine [extracellular space] → l-serine [cytosol] + sodium [cytosol] + l-citrulline [extracellular space]
   Genes: Slc7a6 and Slc3a2

474. Amino Acid-Polyamine-Organocation (APC) TCDB:2.A.3.8.15
   l-tryptophan [cytosol] + l-citrulline [extracellular space] → l-citrulline [cytosol] + l-tryptophan [extracellular space]
   Genes: (Slc7a6 or Slc7a9) and Slc3a2

475. Y+LAT2 Utilized transport
   l-citrulline [cytosol] + sodium [extracellular space] + l-methionine [extracellular space] → l-methionine [cytosol] + sodium [cytosol] + l-citrulline [extracellular space]
   Genes: Slc7a6 and Slc3a2

476. Amino Acid-Polyamine-Organocation (APC) TCDB:2.A.3.8.15
   l-phenylalanine [cytosol] + l-citrulline [extracellular space] → l-citrulline [cytosol] + l-phenylalanine [extracellular space]
   Genes: (Slc7a6 or Slc7a9) and Slc3a2

477. Y+LAT2 Utilized transport
   l-citrulline [cytosol] + sodium [extracellular space] + l-tryptophan [extracellular space] → l-tryptophan [cytosol] + sodium [cytosol] + l-citrulline [extracellular space]
   Genes: Slc7a6 and Slc3a2

478. Amino Acid-Polyamine-Organocation (APC) TCDB:2.A.3.8.15
   l-tyrosine [cytosol] + l-citrulline [extracellular space] → l-citrulline [cytosol] + l-tyrosine [extracellular space]
   Genes: (Slc7a6 or Slc7a9) and Slc3a2

479. Y+LAT2 Utilized transport
   l-citrulline [cytosol] + sodium [extracellular space] + l-phenylalanine [extracellular space] → l-phenylalanine [cytosol] + sodium [cytosol] + l-citrulline [extracellular space]
   Genes: Slc7a6 and Slc3a2

480. Amino Acid-Polyamine-Organocation (APC) TCDB:2.A.3.8.15
   l-cysteine [cytosol] + l-citrulline [extracellular space] → l-citrulline [cytosol] + l-cysteine [extracellular space]
   Genes: (Slc7a6 or Slc7a9) and Slc3a2

Subsystem: TRANSPORT, EXTRACELLULAR